2702.329 (emmamglass/bacterialvaginosis_interactions): genome-scale metabolic model of Gardnerella vaginalis
File 2702.329.sbml in the GitHub repository emmamglass/bacterialvaginosis_interactions.

The model has 819 reactions, 892 metabolites and 431 genes. Metabolites by compartment: cytosol 787, extracellular 105.
The model file names no subsystems; reactions are grouped by the subsystem or pathway that their identifiers have in BiGG, VMH, KEGG or MetaCyc, so a group may be only a fragment of its pathway.

Subsystems (reactions, genes):
- Exchange and demand reactions: 106, 0
- Reactions with no subsystem: 90, 49
- Transport: 64, 0
- Purine metabolism: 60, 55
- Pyrimidine metabolism: 35, 34
- Fatty acid biosynthesis: 33, 5
- Metabolism of xenobiotics by cytochrome P450: 20, 2
- Glycolysis / Gluconeogenesis: 18, 30
- Pentose phosphate pathway: 17, 24
- Cysteine and methionine metabolism: 15, 20
- Arginine and proline metabolism: 15, 12
- Phenylalanine, tyrosine and tryptophan biosynthesis: 14, 13
- One carbon pool by folate: 14, 10
- Starch and sucrose metabolism: 13, 19
- Amino sugar and nucleotide sugar metabolism: 12, 13
- Nicotinate and nicotinamide metabolism: 12, 14
- Glycine, serine and threonine metabolism: 11, 12
- Alanine, aspartate and glutamate metabolism: 10, 14
- Biosynthesis of unsaturated fatty acids: 10, 1
- Pantothenate and CoA biosynthesis: 9, 7
- Terpenoid backbone biosynthesis: 9, 7
- Peptidoglycan biosynthesis: 8, 6
- Porphyrin and chlorophyll metabolism: 8, 9
- Thiamine metabolism: 8, 7
- Folate biosynthesis: 8, 5
- Galactose metabolism: 7, 18
- Fructose and mannose metabolism: 7, 7
- Glycerophospholipid metabolism: 7, 6
- Ubiquinone and other terpenoid-quinone biosynthesis: 7, 4
- Pentose and glucuronate interconversions: 7, 7
- Drug metabolism - other enzymes: 6, 5
- Phenylalanine metabolism: 6, 10
- Sphingolipid metabolism: 6, 6
- Streptomycin biosynthesis: 6, 11
- Glycerolipid metabolism: 6, 7
- Propanoate metabolism: 5, 6
- Tyrosine metabolism: 5, 5
- Selenocompound metabolism: 4, 11
- Valine, leucine and isoleucine degradation: 4, 3
- Primary bile acid biosynthesis: 4, 1
- Aminobenzoate degradation: 4, 5
- Pyruvate metabolism: 4, 4
- Riboflavin metabolism: 4, 3
- Drug metabolism - cytochrome P450: 4, 2
- Glyoxylate and dicarboxylate metabolism: 3, 4
- Citrate cycle (TCA cycle): 3, 3
- Valine, leucine and isoleucine biosynthesis: 3, 3
- Carbon fixation in photosynthetic organisms: 3, 4
- Nitrogen metabolism: 3, 5
- Methane metabolism: 3, 3
- D-Glutamine and D-glutamate metabolism: 3, 4
- Lysine biosynthesis: 3, 6
- Vitamin B6 metabolism: 3, 2
- Taurine and hypotaurine metabolism: 3, 2
- Aminoacyl-tRNA biosynthesis: 2, 4
- Inositol phosphate metabolism: 2, 1
- molybdenum cofactor biosynthesis: 2, 4
- Cyanoamino acid metabolism: 2, 2
- Tryptophan metabolism: 2, 3
- D-Alanine metabolism: 2, 5
- Fatty acid elongation: 2, 2
- Fatty Acid Degradation: 2, 3
- Biotin metabolism: 2, 2
- Chloroalkane and chloroalkene degradation: 2, 3
- Naphthalene degradation: 2, 2
- Butanoate metabolism: 2, 2
- Glutathione metabolism: 2, 1
- pyoverdine I biosynthesis: 2, 0
- archaetidylserine and archaetidylethanolamine biosynthesis: 2, 0
- Carotenoid biosynthesis: 2, 0
- hypotaurine degradation: 2, 0
- Glycosphingolipid biosynthesis - ganglio series: 1, 4
- Steroid hormone biosynthesis: 1, 1
- phenazine-1-carboxylate biosynthesis: 1, 1
- cyanate degradation: 1, 2
- Biosynthesis of ansamycins: 1, 2
- glycerol degradation V: 1, 1
- Phenylpropanoid biosynthesis: 1, 2
- Histidine metabolism: 1, 1
- enterobacterial common antigen biosynthesis: 1, 1
- Styrene degradation: 1, 2
- superpathway of seleno-compound metabolism: 1, 2
- base-degraded thiamine salvage: 1, 1
- lactose degradation II: 1, 4
- Chlorocyclohexane and chlorobenzene degradation: 1, 1
- Retinol metabolism: 1, 1
- S-methyl-5'-thioadenosine degradation III: 1, 1
- ribose phosphorylation: 1, 1
- Ascorbate and aldarate metabolism: 1, 1
- Butirosin and neomycin biosynthesis: 1, 1
- Sulfur metabolism: 1, 1
- Synthesis and degradation of ketone bodies: 1, 1
- Limonene and pinene degradation: 1, 1
- Caprolactam degradation: 1, 1
- assimilatory sulfate reduction II: 1, 0
- L-methionine biosynthesis IV (archaea): 1, 0
- superpathway of ergosterol biosynthesis I: 1, 0
- poly(ribitol phosphate) wall teichoic acid biosynthesis I (B. subtilis): 1, 0
- fructoselysine and psicoselysine degradation: 1, 0
- cellulose degradation I (cellulosome): 1, 0
- indole-3-acetate degradation: 1, 0
- iron reduction and absorption: 1, 0
- 1,3-propanediol biosynthesis (engineered): 1, 0
- hydrogen production I: 1, 0

Biomass reaction Biomass Reaction: 0.4 Protein biosynthesis + 0.15 RNA transcription + 0.05 DNA replication + 0.05 Lipid + 0.2 Cell Wall polymer + 0.2 Cofactor Pool + 20 H2O + 20 ATP => Biomass + 20 ADP + 20 Phosphate